One subsystem of filtered-Reactions.tbl (DriesClose/Validation-PaRMMoSaHN), a genome-scale metabolic model of an organism or community that the file does not name: 24 reactions and 3 genes.

1. Succinyl-CoA:acetyl-CoA C-acyltransferase, EC 2.3.1.9, 2.3.1.16
   CoA + 3-Oxoadipyl-CoA -> Acetyl-CoA + Succinyl-CoA  (cytosol)
   Genes: HFBJIN_02335 or HFBJIN_18645
   KEGG R00829; MetaNetX MNXR94967

2. acetyl-CoA:propanoyl-CoA 2-C-acetyltransferase, EC 2.3.1.9, 2.3.1.16
   Acetyl-CoA + Propionyl-CoA <-> CoA + 2-Methylacetoacetyl-CoA  (cytosol)
   Genes: HFBJIN_02335 or HFBJIN_18645
   KEGG R00927; MetaNetX MNXR95195

3. butanoyl-CoA:acetyl-CoA C-butanoyltransferase, EC 2.3.1.9, 2.3.1.16
   Acetyl-CoA + Butyryl-CoA <-> CoA + 3-Oxohexanoyl-CoA  (cytosol)
   Genes: HFBJIN_02335 or HFBJIN_18645
   KEGG R01177; MetaNetX MNXR95196

4. Octanoyl-CoA:acetyl-CoA C-acyltransferase, EC 2.3.1.9, 2.3.1.16
   Acetyl-CoA + Octanoyl-CoA <-> CoA + 3-Oxodecanoyl-CoA  (cytosol)
   Genes: HFBJIN_02335 or HFBJIN_18645
   KEGG R03778; MetaNetX MNXR95198

5. myristoyl-CoA:acetylCoA C-myristoyltransferase, EC 2.3.1.9, 2.3.1.16
   Acetyl-CoA + Myristoyl-CoA <-> CoA + 3-Oxopalmitoyl-CoA  (cytosol)
   Genes: HFBJIN_02335 or HFBJIN_18645
   KEGG R03991; MetaNetX MNXR95203

6. Decanoyl-CoA:acetyl-CoA C-acyltransferase, EC 2.3.1.9, 2.3.1.16
   Acetyl-CoA + Decanoyl-CoA <-> CoA + 3-Oxododecanoyl-CoA  (cytosol)
   Genes: HFBJIN_02335 or HFBJIN_18645
   KEGG R04742; MetaNetX MNXR95200

7. Hexanoyl-CoA:acetyl-CoA C-acyltransferase, EC 2.3.1.9, 2.3.1.16
   Acetyl-CoA + Hexanoyl-CoA <-> CoA + 3-Oxooctanoyl-CoA  (cytosol)
   Genes: HFBJIN_02335 or HFBJIN_18645
   KEGG R04747; MetaNetX MNXR109092

8. rxn03796, EC 2.3.1.9, 2.3.1.16
   CoA + Benzoyl acetyl-CoA <-> H+ + Acetyl-CoA + Benzoyl-CoA  (cytosol)
   Genes: HFBJIN_02335 or HFBJIN_18645
   KEGG R05506; MetaNetX MNXR109642

9. Acyl-CoA:acetyl-CoA C-acyltransferase, EC 2.3.1.9, 2.3.1.16
   Acetyl-CoA + Acyl-CoA <-> CoA + 3-Oxoacyl-CoA  (cytosol)
   Genes: HFBJIN_02335 or HFBJIN_18645
   KEGG R00391; MetaNetX MNXR100928

10. Lauroyl-CoA:acetyl-CoA C-acyltransferase, EC 2.3.1.9, 2.3.1.16
   Acetyl-CoA + Lauroyl-CoA <-> CoA + 3-Oxotetradecanoyl-CoA  (cytosol)
   Genes: HFBJIN_02335 or HFBJIN_18645
   KEGG R03858; MetaNetX MNXR95201

11. rxn07681, EC 2.3.1.9, 2.3.1.16
   Acetyl-CoA + OPC6-CoA <-> CoA + 3-Oxo-OPC8-CoA  (cytosol)
   Genes: HFBJIN_02335 or HFBJIN_18645
   KEGG R07891; MetaNetX MNXR111474

12. rxn07685, EC 2.3.1.9, 2.3.1.16
   Acetyl-CoA + OPC4-CoA <-> CoA + 3-Oxo-OPC6-CoA  (cytosol)
   Genes: HFBJIN_02335 or HFBJIN_18645
   KEGG R07895; MetaNetX MNXR111478

13. rxn07689, EC 2.3.1.9, 2.3.1.16
   Acetyl-CoA + (+)-7-Isojasmonic acid CoA <-> CoA + 3-Oxo-OPC4-CoA  (cytosol)
   Genes: HFBJIN_02335 or HFBJIN_18645
   KEGG R07899; MetaNetX MNXR111482

14. rxn07727, EC 2.3.1.9, 2.3.1.16
   Acetyl-CoA + (4Z,7Z,10Z,13Z,16Z,19Z)-Docosahexaenoyl-CoA <-> CoA + (6Z,9Z,12Z,15Z,18Z,21Z)-3-Oxotetracosahexa-6,9,12,15,18,21-enoyl-CoA  (cytosol)
   Genes: HFBJIN_02335 or HFBJIN_18645
   KEGG R07937; MetaNetX MNXR111520

15. rxn07743, EC 2.3.1.9, 2.3.1.16
   Acetyl-CoA + (4Z,7Z,10Z,13Z,16Z)-Docosapentaenoyl-CoA <-> CoA + (6Z,9Z,12Z,15Z,18Z)-3-Oxotetracosapenta-6,9,12,15,18-enoyl-CoA  (cytosol)
   Genes: HFBJIN_02335 or HFBJIN_18645
   KEGG R07953; MetaNetX MNXR111536

16. 7-methyl-3-oxo-6-octenoyl-CoA:acetyl-CoA C-acyltransferase, EC 2.3.1.9, 2.3.1.16
   CoA + 7-Methyl-3-oxo-6-octenoyl-CoA <-> Acetyl-CoA + 5-Methylhex-4-enoyl-CoA  (cytosol)
   Genes: HFBJIN_02335 or HFBJIN_18645
   KEGG R08091; MetaNetX MNXR111670

17. 3-methylcrotonyl-CoA:acetyl-CoA C-acyltransferase, EC 2.3.1.9, 2.3.1.16
   CoA + 5-Methyl-3-oxo-4-hexenoyl-CoA <-> H+ + Acetyl-CoA + Dimethylacryloyl-CoA  (cytosol)
   Genes: HFBJIN_02335 or HFBJIN_18645
   KEGG R08095; MetaNetX MNXR111674

18. acetyl-CoA C-acyltransferase, putative / 3-ketoacyl-CoA thiolase, putative, EC 2.3.1.9, 2.3.1.16
   CoA + 3alpha,7alpha-Dihydroxy-5beta-24-oxocholestanoyl-CoA -> Propionyl-CoA + Chenodeoxyglycocholoyl-CoA  (cytosol)
   Genes: HFBJIN_02335 or HFBJIN_18645

19. 3-ketoacyl-CoA thiolase, EC 2.3.1.9, 2.3.1.16
   CoA + 3-Oxostearoyl-CoA -> H+ + Acetyl-CoA + Palmitoyl-CoA  (cytosol)
   Genes: HFBJIN_02335 or HFBJIN_18645

20. acyl-CoA oxidase (hexadecanoyl-CoA), peroxisomal, EC 1.3.3.6
   O2 + Palmitoyl-CoA -> H2O2 + (2E)-Hexadecenoyl-CoA  (cytosol)
   Genes: HFBJIN_02665

21. acyl-CoA oxidase (octadecanoyl-CoA), peroxisomal, EC 1.3.3.6
   H+ + O2 + strcoa -> H2O2 + (2E)-Octadecenoyl-CoA  (cytosol)
   Genes: HFBJIN_02665

22. acyl-CoA oxidase, EC 1.3.3.6
   O2 + Myristoyl-CoA -> H2O2 + (2E)-Tetradecenoyl-CoA  (cytosol)
   Genes: HFBJIN_02665

23. acyl-CoA oxidase (dodecanoyl-CoA), peroxisomal, EC 1.3.3.6
   O2 + Lauroyl-CoA -> H2O2 + (2E)-Dodecenoyl-CoA  (cytosol)
   Genes: HFBJIN_02665

24. acyl-CoA oxidase (decanoyl-CoA), peroxisomal, EC 1.3.3.6
   O2 + Decanoyl-CoA -> H2O2 + (2E)-Decenoyl-CoA  (cytosol)
   Genes: HFBJIN_02665

Genes: HFBJIN_02335, HFBJIN_18645, HFBJIN_02665

Subsystem: fatty acid beta-oxidation VI (peroxisome)